acrylate degradation in an organism or community that the file does not name
Subsystem of 382_genome (pavan-kumar-s/community_modelling), a genome-scale metabolic model of an organism or community that the file does not name. It holds 5 reactions and 4 genes.

1. 3-hydroxypropanoate:NAD+ oxidoreductase, EC 1.1.1.59
   NAD + Hydracrylic acid <=> H+ + NADH + 3-Oxopropanoate  (cytosol)
   Genes: NODE_1_3632940_3631276

2. 3-Oxopropanoate:NAD+ oxidoreductase (decarboxylating, CoA-acetylating), EC 1.2.1.18
   NAD + CoA + 3-Oxopropanoate => CO2 + NADH + Acetyl-CoA  (cytosol)
   Genes: NODE_1_3634426_3632957

3. 3-Oxopropanoate:NADP+ oxidoreductase (decarboxylating, CoA-acetylating), EC 1.2.1.18
   NADP + CoA + 3-Oxopropanoate => CO2 + NADPH + Acetyl-CoA  (cytosol)
   Genes: NODE_1_3634426_3632957

4. 3-oxopropanoate:NADP+ oxidoreductase (CoA-malonylating), EC 1.2.1.18
   NADP + CoA + 3-Oxopropanoate <=> H+ + NADPH + Malonyl-CoA  (cytosol)
   Genes: NODE_1_3634426_3632957

5. 3-Hydroxypropionyl-CoA hydro-lyase, EC 4.2.1.17
   3-Hydroxypropanoyl-CoA <=> H2O + Acrylyl-CoA  (cytosol)
   Genes: NODE_1_2612441_2610255 or NODE_1_1003059_1000918

Genes: NODE_1_3634426_3632957, NODE_1_3632940_3631276, NODE_1_2612441_2610255, NODE_1_1003059_1000918